Metabolic pathways - Nelumbo nucifera (sacred lotus) (part 12 of 12)
KEGG pathway nnu01100
Organism: Nelumbo nucifera (sacred lotus) (Eukaryotes > Plants > Eudicots > Lotus family)
Derived from the reference map by orthology, which does not show that the pathway is active here.

## Further reactions
- trans-3-Chloroacrylic acid <=> trans-3-Chloroallyl aldehyde. trans-3-Chloroallyl aldehyde + H2O <=> trans-3-Chloroacrylic acid + 2 H+ (R05237, EC 1.2.1.3). Catalysed by aldehyde dehydrogenase (NAD+): 104587549, 104593233, 104602015, 104603467, 104605787, 104607546, 104607896.
- trans-3-Chloroallyl aldehyde <=> trans-3-Chloro-2-propene-1-ol. trans-3-Chloro-2-propene-1-ol + NAD+ <=> trans-3-Chloroallyl aldehyde + NADH + H+ (R05233, EC 1.1.1.1). Catalysed by alcohol dehydrogenase: 104591592, 104593731, 104604654; S-(hydroxymethyl)glutathione dehydrogenase / alcohol dehydrogenase: 104602100, 104602724, 104608646, 104612080.
- cis-3-Chloroacrylic acid <=> cis-3-Chloroallyl aldehyde. cis-3-Chloroallyl aldehyde + H2O <=> cis-3-Chloroacrylic acid + 2 H+ (R05238, EC 1.2.1.3). Catalysed by aldehyde dehydrogenase (NAD+): 104587549, 104593233, 104602015, 104603467, 104605787, 104607546, 104607896.
- cis-3-Chloroallyl aldehyde <=> cis-3-Chloro-2-propene-1-ol. cis-3-Chloro-2-propene-1-ol + NAD+ <=> cis-3-Chloroallyl aldehyde + NADH + H+ (R05234, EC 1.1.1.1). Catalysed by alcohol dehydrogenase: 104591592, 104593731, 104604654; S-(hydroxymethyl)glutathione dehydrogenase / alcohol dehydrogenase: 104602100, 104602724, 104608646, 104612080.
- Chloroacetic acid <=> Chloroacetaldehyde. Chloroacetaldehyde + NAD+ + H2O <=> Chloroacetic acid + NADH + H+ (R05286, EC 1.2.1.3). Catalysed by aldehyde dehydrogenase (NAD+): 104587549, 104593233, 104602015, 104603467, 104605787, 104607546, 104607896.
- 1-Phosphatidyl-1D-myo-inositol 3,5-bisphosphate <=> 1-Phosphatidyl-1D-myo-inositol 3-phosphate. ATP + 1-Phosphatidyl-1D-myo-inositol 3-phosphate <=> ADP + 1-Phosphatidyl-1D-myo-inositol 3,5-bisphosphate (R05802, EC 2.7.1.150). Catalysed by 1-phosphatidylinositol-3-phosphate 5-kinase: FAB1D (104596692), 104599027, 104600459, FAB1B (104609260), 104609914, 104612046.
- L-Allothreonine <=> Glycine. L-Allothreonine <=> Glycine + Acetaldehyde (R06171, EC 4.1.2.48). Catalysed by threonine aldolase: 104589995, 104600884.
- Kaempferol <=> Quercetin. Kaempferol + [Reduced NADPH---hemoprotein reductase] + Oxygen <=> Quercetin + [Oxidized NADPH---hemoprotein reductase] + H2O (R06538, EC 1.14.14.82). Catalysed by flavonoid 3'-monooxygenase: 104597960, 104598992.
- (-)-Epicatechin <=> Cyanidin. (-)-Epicatechin + 2 NADP+ <=> Cyanidin + 2 NADPH + H+ (R06542, EC 1.3.1.77). Catalysed by anthocyanidin reductase: 104585744, 104593362, 104604944.
- Cyanidin <=> Leucocyanidin. Cyanidin + Succinate + CO2 + 2 H2O <=> Leucocyanidin + 2-Oxoglutarate + Oxygen + H+ (R05036, EC 1.14.20.4). Catalysed by anthocyanidin synthase: 104596228, 104596229.
- Leucocyanidin <=> Taxifolin. Leucocyanidin + NADP+ <=> Taxifolin + NADPH + H+ (R03636, EC 1.1.1.219). Catalysed by bifunctional dihydroflavonol 4-reductase/flavanone 4-reductase: 104589331, 104589332, 104590621, 104601829.
- Leucocyanidin <=> Taxifolin. Leucocyanidin + 2-Oxoglutarate + Oxygen <=> Taxifolin + Succinate + CO2 + H2O (R05723, EC 1.14.20.4). Catalysed by anthocyanidin synthase: 104596228, 104596229.
- 1-(1-Alkenyl)-sn-glycero-3-phosphoethanolamine <=> O-1-Alk-1-enyl-2-acyl-sn-glycero-3-phosphoethanolamine. O-1-Alk-1-enyl-2-acyl-sn-glycero-3-phosphoethanolamine + H2O <=> 1-(1-Alkenyl)-sn-glycero-3-phosphoethanolamine + Carboxylate (R07379, EC 3.1.1.4). Catalysed by secretory phospholipase A2: 104601566, 104601567; TAG lipase / steryl ester hydrolase / phospholipase A2 / LPA acyltransferase: 104608865, 104612009.
- Teasterone <=> Cathasterone. Cathasterone + Oxygen + Reduced acceptor <=> Teasterone + H2O + Acceptor (R07431, EC 1.14.-.-). Catalysed by 3-epi-6-deoxocathasterone 23-monooxygenase: 104595594, ROT3; 3-epi-6-deoxocathasterone 23-monooxygenase: CYP90D1.
- Cathasterone <=> 6-Oxocampestanol. 6-Oxocampestanol + Oxygen + NADPH <=> Cathasterone + NADP+ + H2O (R07430, EC 1.14.13.-). Catalysed by steroid 22S-hydroxylase: 104595706, 104601879.
- Campestanol <=> 6-Deoxocathasterone. Campestanol + Oxygen + [Reduced NADPH---hemoprotein reductase] <=> 6-Deoxocathasterone + [Oxidized NADPH---hemoprotein reductase] + H2O (R07454, EC 1.14.14.178). Catalysed by steroid 22S-hydroxylase: 104595706, 104601879; steroid 22S-hydroxylase: CYP724A1, 104608289.
- Typhasterol <=> Castasterone. Typhasterol + NADPH + H+ + Oxygen <=> Castasterone + NADP+ + H2O (R07470, EC 1.14.-.-). Catalysed by typhasterol/6-deoxotyphasterol 2alpha-hydroxylase: 104609273.
- 9-cis-Retinol <=> 9-cis-Retinal. 9-cis-Retinol + NADP+ <=> 9-cis-Retinal + NADPH + H+ (R08383, EC 1.1.1.-). Catalysed by dehydrogenase/reductase SDR family member 4: IBR1; retinol dehydrogenase 12: 104594591.
- N-Acetyl-D-galactosamine <=> N-Acetyl-alpha-D-galactosamine 1-phosphate. N-Acetyl-D-galactosamine + ATP <=> N-Acetyl-alpha-D-galactosamine 1-phosphate + ADP (R08967, EC 2.7.1.157). Catalysed by N-acetylgalactosamine kinase: GALK (104598734).
- 7(1)-Hydroxychlorophyll a <=> Chlorophyll b. 7(1)-Hydroxychlorophyll a + NAD+ <=> Chlorophyll b + NADH + H+ (R09069, EC 1.1.1.294). Catalysed by chlorophyll(ide) b reductase: 104592199, 104595194, NOL.
- Chlorophyll b <=> Chlorophyllide b. Chlorophyllide b + Phytyl diphosphate <=> Chlorophyll b + Diphosphate (R09067, EC 2.5.1.62). Catalysed by chlorophyll/bacteriochlorophyll a synthase: 104594932, 104602567.
- Chlorophyll b <=> Chlorophyllide b. Chlorophyll b + H2O <=> Chlorophyllide b + Phytol (R09068, EC 3.1.1.14). Catalysed by chlorophyllase: 104596611, 104596676.
- 7(1)-Hydroxychlorophyll a <=> Chlorophyll b. 7(1)-Hydroxychlorophyll a + NADP+ <=> Chlorophyll b + NADPH + H+ (R09070, EC 1.1.1.294). Catalysed by chlorophyll(ide) b reductase: 104592199, 104595194, NOL.
- 7(1)-Hydroxychlorophyll a <=> Chlorophyll a. 7(1)-Hydroxychlorophyll a + 2 Reduced ferredoxin + 2 H+ <=> Chlorophyll a + 2 Oxidized ferredoxin + H2O (R09071, EC 1.17.7.2). Catalysed by 7-hydroxymethyl chlorophyll a reductase: HCAR (104587634).
- Links Long-chain acyl-CoA and CoA. Long-chain acyl-CoA + H2O <=> Long-chain fatty acid + CoA (R09450, EC 3.1.2.2). Catalysed by acyl-coenzyme A thioesterase 1/2/4: 104586388.
- Leukotriene C4 <=> Leukotriene D4. Leukotriene C4 + H2O <=> Leukotriene D4 + L-Glutamate (R09875, EC 3.4.19.14). Catalysed by gamma-glutamyltranspeptidase / glutathione hydrolase / leukotriene-C4 hydrolase: GGT4, 104600041.
- Linamarin <=> Acetone cyanohydrin. Linamarin + H2O <=> Acetone cyanohydrin + beta-D-Glucose (R10040, EC 3.2.1.21). Catalysed by beta-glucosidase: 104598853, 104598958, 104603497, BGLU41; beta-glucosidase: 104594813, 104596995, 104604111, 104613042; beta-glucosidase: 104587780, 104588903, 104589178, 104597509, BGLU47, 104609066, 104609759.
- Very-long-chain (3R)-3-hydroxyacyl-CoA <=> Very-long-chain 3-oxoacyl-CoA. Very-long-chain (3R)-3-hydroxyacyl-CoA + NADP+ <=> Very-long-chain 3-oxoacyl-CoA + NADPH + H+ (R10826, EC 1.1.1.330). Catalysed by 17beta-estradiol 17-dehydrogenase / very-long-chain 3-oxoacyl-CoA reductase: 104591581, KCR1.
- Very-long-chain (3R)-3-hydroxyacyl-CoA <=> Very-long-chain trans-2,3-dehydroacyl-CoA. Very-long-chain (3R)-3-hydroxyacyl-CoA <=> Very-long-chain trans-2,3-dehydroacyl-CoA + H2O (R10827, EC 4.2.1.134). Catalysed by very-long-chain (3R)-3-hydroxyacyl-CoA dehydratase: 104594622, 104595487, 104611912.
- 1-Phosphatidyl-1D-myo-inositol 3,5-bisphosphate <=> 1-Phosphatidyl-1D-myo-inositol 5-phosphate. 1-Phosphatidyl-1D-myo-inositol 3,5-bisphosphate + H2O <=> 1-Phosphatidyl-1D-myo-inositol 5-phosphate + Orthophosphate (R10928, EC 3.1.3.95). Catalysed by myotubularin-related protein 1/2: 104587444, 104612520.
- (S)-2-Aminobutanoate <=> 2-Oxobutanoate. (S)-2-Aminobutanoate + 2-Oxoglutarate <=> 2-Oxobutanoate + L-Glutamate (R10991, EC 2.6.1.42). Catalysed by branched-chain amino acid aminotransferase: 104589134, 104607281, 104613172.
- (S)-2-Aminobutanoate <=> 2-Oxobutanoate. L-Alanine + 2-Oxobutanoate <=> Pyruvate + (S)-2-Aminobutanoate (R10992, EC 2.6.1.44). Catalysed by alanine-glyoxylate transaminase / (R)-3-amino-2-methylpropionate-pyruvate transaminase: 104597224, 104602481, AGT2.
- (S)-2-Aminobutanoate <=> gamma-L-Glutamyl-L-2-aminobutyrate. ATP + L-Glutamate + (S)-2-Aminobutanoate <=> ADP + Orthophosphate + gamma-L-Glutamyl-L-2-aminobutyrate (R10993, EC 6.3.2.2). Catalysed by glutamate---cysteine ligase: 104596079.
- gamma-L-Glutamyl-L-2-aminobutyrate <=> Ophthalmate. ATP + gamma-L-Glutamyl-L-2-aminobutyrate + Glycine <=> ADP + Orthophosphate + Ophthalmate (R10994, EC 6.3.2.3). Catalysed by glutathione synthase: 104590779, 104596385, 104596386.
- 1-Phosphatidyl-1D-myo-inositol 3,5-bisphosphate <=> 1-Phosphatidyl-1D-myo-inositol 3-phosphate. 1-Phosphatidyl-1D-myo-inositol 3,5-bisphosphate + H2O <=> 1-Phosphatidyl-1D-myo-inositol 3-phosphate + Orthophosphate (R12124, EC 3.1.3.-). Catalysed by phosphatidylinositol 3,5-bisphosphate 5-phosphatase: 104600468, 104609318, ATSAC1 (104609547).
- (R)-3-(3,4-Dihydroxyphenyl)lactate <=> 3-(3,4-Dihydroxyphenyl)pyruvate. (R)-3-(3,4-Dihydroxyphenyl)lactate + NADP+ <=> 3-(3,4-Dihydroxyphenyl)pyruvate + NADPH + H+ (R12252, EC 1.1.1.237). Catalysed by hydroxyphenylpyruvate reductase: 104595178.
- Polyprenol <=> Dolichol. Dolichol + NADP+ <=> Polyprenol + NADPH + H+ (R12299, EC 1.3.1.94). Catalysed by 3-oxo-5-alpha-steroid 4-dehydrogenase 3 / polyprenol reductase: 104607497.
- Dolichol <=> Dolichyl phosphate. CTP + Dolichol <=> CDP + Dolichyl phosphate (R01018, EC 2.7.1.108). Catalysed by dolichol kinase: 104595088.
- Dolichal <=> ditrans,polycis-Polyprenal. Dolichal + NADP+ <=> ditrans,polycis-Polyprenal + NADPH + H+ (R13444, EC 1.3.1.94). Catalysed by 3-oxo-5-alpha-steroid 4-dehydrogenase 3 / polyprenol reductase: 104607497.
- C22972 <=> C22966 + Hexadecanoic acid. C22972 + H2O <=> C22966 + Hexadecanoic acid (R12687, EC 3.-.-.-). Catalysed by GPI inositol-deacylase: 104597479.
- C22966 <=> C22967. C22966 + H2O <=> C22967 + Unsaturated fatty acid (R13395, EC 3.1.1.-). Catalysed by post-GPI attachment to proteins factor 3: 104592138, 104596188, 104612688.
- Daidzin <=> Daidzein. Daidzin + H2O <=> Daidzein + beta-D-Glucose (R13051, EC 3.2.1.21). Catalysed by beta-glucosidase: 104594813, 104596995, 104604111, 104613042; beta-glucosidase: 104587780, 104588903, 104589178, 104597509, BGLU47, 104609066, 104609759.
- Acyl-[acyl-carrier protein] + Malonyl-[acyl-carrier protein] <=> 3-Oxoacyl-[acyl-carrier protein] + CO2 + Acyl-carrier protein (R02768, EC 2.3.1.179). Catalysed by 3-oxoacyl-[acyl-carrier-protein] synthase II: KASI, 104590208, 104600487, 104609302, 104610207.

## Other genes on the map
- 104591870: cytochrome b-c1 complex subunit Rieske-4, mitochondrial-like [K00411; EC 7.1.1.8]
- 104592740: cytochrome b-c1 complex subunit Rieske-4, mitochondrial-like [K00411; EC 7.1.1.8]
- cob (28482712): apocytochrome b [K00412]
- 104598216: cytochrome c1-2, heme protein, mitochondrial-like [K00413]
- 104598890: cytochrome c1-2, heme protein, mitochondrial [K00413]
- 104606212: cytochrome c1-2, heme protein, mitochondrial-like [K00413]
- 104586252: cytochrome b-c1 complex subunit 6-like [K00416]
- 104599876: cytochrome b-c1 complex subunit 6-like [K00416]
- 104592346: cytochrome b-c1 complex subunit 7-2-like [K00417]
- 104595322: cytochrome b-c1 complex subunit 7-2 [K00417]
- 104596306: cytochrome b-c1 complex subunit 7-2-like [K00417]
- 104588621: cytochrome b-c1 complex subunit 9-like [K00419]
- 104607672: cytochrome b-c1 complex subunit 9-like [K00419]
- 104596580: ATPase 11, plasma membrane-type [K01535; EC 7.1.2.1]
- 104599152: plasma membrane ATPase [K01535; EC 7.1.2.1]
- 104603205: plasma membrane ATPase 4 [K01535; EC 7.1.2.1]
- 104608053: ATPase 11, plasma membrane-type-like [K01535; EC 7.1.2.1]
- 104609237: plasma membrane ATPase-like [K01535; EC 7.1.2.1]
- 104611402: ATPase 9, plasma membrane-type [K01535; EC 7.1.2.1]
- atpI (10743870): ATP synthase CF0 subunit IV [K02108]
- PDE334 (104586123): ATP synthase subunit b', chloroplastic [K02109]
- atpF (10743868): ATP synthase CF0 subunit I [K02109]
- atp8 (28482691): ATPase subunit 8 [K02109]
- atpH (20834963): ATP synthase CF0 subunit III [K02110]
- atpA (10743822): ATP synthase CF1 alpha subunit [K02111; EC 7.1.2.2, 7.2.2.1]
- atpB (10743889): ATP synthase CF1 beta subunit [K02112; EC 7.1.2.2, 7.2.2.1]
- 104590325: ATP synthase delta chain, chloroplastic-like [K02113]
- ATPD (104601478): ATP synthase delta chain, chloroplastic [K02113]
- 104604704: ATP synthase delta chain, chloroplastic [K02113]
- atpE (20834983): ATP synthase CF1 epsilon subunit [K02114]
- 104610940: ATP synthase gamma chain, chloroplastic [K02115]
- atp6 (28482659): ATPase subunit 6 [K02126]
- atp9 (28482671): ATPase subunit 9 [K02128]
- atp1 (28482687): ATPase subunit 1 [K02132]
- 104587740: ATP synthase subunit beta, mitochondrial [K02133; EC 7.1.2.2]
- 104594252: ATP synthase subunit beta, mitochondrial [K02133; EC 7.1.2.2]
- 104606405: ATP synthase subunit delta', mitochondrial-like [K02134]
- 104609857: ATP synthase subunit delta', mitochondrial [K02134]
- 104586698: ATP synthase subunit epsilon, mitochondrial [K02135]
- 104599077: ATP synthase subunit epsilon, mitochondrial [K02135]
- 104607339: ATP synthase subunit epsilon, mitochondrial-like [K02135]
- 104597951: ATP synthase subunit gamma, mitochondrial [K02136]
- 104599179: ATP synthase subunit gamma, mitochondrial-like [K02136]
- 104611718: ATP synthase subunit gamma, mitochondrial-like [K02136]
- 104597429: ATP synthase subunit O, mitochondrial-like [K02137]
- 104613014: ATP synthase subunit O, mitochondrial-like [K02137]
- 104588649: ATP synthase subunit d, mitochondrial [K02138]
- 104594771: ATP synthase subunit d, mitochondrial-like [K02138]
- 104600773: uncharacterized LOC104600773 [K02140]
- 104606475: uncharacterized LOC104606475 [K02140]
- 104593320: V-type proton ATPase subunit H [K02144]
- 104611711: V-type proton ATPase catalytic subunit A-like [K02145; EC 7.1.2.2]
- 104609755: V-type proton ATPase subunit d2-like [K02146]
- 104609757: V-type proton ATPase subunit d2 [K02146]
- 104591827: V-type proton ATPase subunit C-like [K02148]
- 104608425: V-type proton ATPase subunit D-like [K02149]
- 104609008: V-type proton ATPase subunit D-like [K02149]
- 104588373: V-type proton ATPase subunit E-like [K02150]
- 104593422: V-type proton ATPase subunit E [K02150]
- 104609566: V-type proton ATPase subunit F [K02151]
- 104587944: V-type proton ATPase subunit G 1-like [K02152]
- 104589267: V-type proton ATPase subunit G 1-like [K02152]
- 104602628: V-type proton ATPase subunit G 1-like [K02152]
- 104612384: V-type proton ATPase subunit G 1-like [K02152]
- 104593842: V-type proton ATPase subunit e1 [K02153]
- 104599188: V-type proton ATPase subunit e1-like [K02153]
- 104588665: V-type proton ATPase subunit a1-like [K02154]
- 104594751: V-type proton ATPase subunit a1-like [K02154]
- 104607555: V-type proton ATPase subunit a2-like [K02154]
- 104587068: V-type proton ATPase 16 kDa proteolipid subunit [K02155]
- 104590658: V-type proton ATPase 16 kDa proteolipid subunit [K02155]
- 104602047: V-type proton ATPase 16 kDa proteolipid subunit [K02155]
- 104607501: V-type proton ATPase 16 kDa proteolipid subunit [K02155]
- cox1 (28482663): cytochrome c oxidase subunit 1 [K02256; EC 7.1.1.9]
- 104609756: cytochrome c oxidase assembly protein COX11, mitochondrial [K02258]
- 104608843: cytochrome c oxidase copper chaperone-like [K02260]
- 104611986: cytochrome c oxidase copper chaperone 1-like [K02260]
- cox2 (28482653): cytochrome c oxidase subunit 2 [K02261]
- cox3 (28482692): cytochrome c oxidase subunit 3 [K02262]
- 104592357: cytochrome c oxidase subunit 5b-2, mitochondrial-like [K02265]
- 104595332: cytochrome c oxidase subunit 5b-1, mitochondrial-like [K02265]
- 104589120: cytochrome c oxidase subunit 6a, mitochondrial-like [K02266]
- 104591169: cytochrome c oxidase subunit 6a, mitochondrial-like [K02266]
- 104604437: cytochrome c oxidase subunit 6b-1-like [K02267]
- 104605361: cytochrome c oxidase subunit 6b-2 [K02267]
- 104608644: cytochrome c oxidase subunit 6b-1-like [K02267]
- 104609902: cytochrome c oxidase subunit 6b-3-like [K02267]
- 104612340: cytochrome c oxidase subunit 6b-2 [K02267]
- petA (10743895): cytochrome f [K02634]
- petB (10743913): cytochrome b6 [K02635]
- 104604316: plastocyanin B'/B'' [K02638]
- 104586976: ferredoxin-like [K02639]
- FD3 (104588645): ferredoxin, root R-B2 [K02639]
- 104589968: ferredoxin-1-like [K02639]
- FDC2 (104590010): ferredoxin-3, chloroplastic [K02639]
- FDC1 (104611740): ferredoxin [K02639]
- petG (20834991): cytochrome b6/f complex subunit V [K02640]
- 104590758: ferredoxin--NADP reductase, root isozyme, chloroplastic-like [K02641; EC 1.18.1.2]
- FNR1 (104605546): ferredoxin--NADP reductase, leaf isozyme, chloroplastic [K02641; EC 1.18.1.2]
- 104596510: photosystem I reaction center subunit II, chloroplastic [K02692]
- 104611929: photosystem I reaction center subunit II, chloroplastic [K02692]
- 104587643: photosystem I reaction center subunit IV, chloroplastic [K02693]
- 104602119: photosystem I reaction center subunit IV, chloroplastic [K02693]
- PSAF (104609464): photosystem I reaction center subunit III, chloroplastic [K02694]
- 104592175: photosystem I reaction center subunit VI-2, chloroplastic-like [K02695]
- 104595173: photosystem I reaction center subunit VI, chloroplastic-like [K02695]
- psaI (20834984): photosystem I subunit VIII [K02696]
- psaJ (20834994): photosystem I subunit IX [K02697]
- 104588342: photosystem I reaction center subunit psaK, chloroplastic-like [K02698]
- 104610823: photosystem I reaction center subunit psaK, chloroplastic-like [K02698]
- PSAL (104605295): photosystem I reaction center subunit XI, chloroplastic [K02699]
- 104588598: photosystem I reaction center subunit N, chloroplastic-like [K02701]
- 104606730: photosystem I reaction center subunit N, chloroplastic-like [K02701]
- psbB (10743909): photosystem II P680 chlorophyll [K02704]
- psbC (10743878): photosystem II CP43 chlorophyll apoprotein [K02705]
- psbE (20834989): photosystem II cytochrome b559 alpha subunit [K02707]
- psbF (20834988): photosystem II cytochrome b559 beta subunit [K02708]
- psbH (20835000): photosystem II phosphoprotein [K02709]
- psbI (20834960): photosystem II protein I [K02710]
- psbJ (20834986): photosystem II protein J [K02711]
- psbK (20834959): photosystem II protein K [K02712]
- psbL (20834987): photosystem II protein L [K02713]
- psbM (20834966): photosystem II protein M [K02714]
- 104595811: oxygen-evolving enhancer protein 1, chloroplastic [K02716]
- 104601999: oxygen-evolving enhancer protein 1, chloroplastic [K02716]
- 104590780: oxygen-evolving enhancer protein 2, chloroplastic-like [K02717]
- PPL1 (104594634): psbP-like protein 1, chloroplastic [K02717]
- psbT (20834998): photosystem II protein T [K02718]
- PSBW (104609545): photosystem II reaction center W protein, chloroplastic [K02721]
- 104612436: photosystem II reaction center W protein, chloroplastic-like [K02721]
- 104591573: photosystem II core complex proteins psbY, chloroplastic-like [K02723]
- 104593007: photosystem II core complex proteins psbY, chloroplastic-like [K02723]
- psbZ (20834972): photosystem II reaction center Z protein [K02724]
- PSBR (104588920): photosystem II 10 kDa polypeptide, chloroplastic [K03541]
- NPQ4 (104587052): photosystem II 22 kDa protein, chloroplastic [K03542]
- 104592335: V-type proton ATPase subunit c''2 [K03661]
- 104608155: V-type proton ATPase subunit c''2-like [K03661]
- petN (20834965): cytochrome b6/f complex subunit VIII [K03689]
- petN(cp) (28482700): cytochrome b6/f complex subunit VIII [K03689]
- 104594915: internal alternative NAD(P)H-ubiquinone oxidoreductase A1, mitochondrial-like [K03885; EC 1.6.5.9]
- 104605644: internal alternative NAD(P)H-ubiquinone oxidoreductase A2, mitochondrial-like [K03885; EC 1.6.5.9]
- 104605690: external alternative NAD(P)H-ubiquinone oxidoreductase B1, mitochondrial [K03885; EC 1.6.5.9]
- 104605691: external alternative NAD(P)H-ubiquinone oxidoreductase B2, mitochondrial-like [K03885; EC 1.6.5.9]
- 104612585: internal alternative NAD(P)H-ubiquinone oxidoreductase A2, mitochondrial-like [K03885; EC 1.6.5.9]
- FRO1 (104608567): NADH dehydrogenase [ubiquinone] iron-sulfur protein 4, mitochondrial [K03937]
- 104609721: NADH dehydrogenase [ubiquinone] iron-sulfur protein 4, mitochondrial-like [K03937]
- 104606178: NADH dehydrogenase [ubiquinone] iron-sulfur protein 5-B [K03938]
- 104600392: NADH dehydrogenase [ubiquinone] iron-sulfur protein 6, mitochondrial [K03939]
- 104592623: NADH dehydrogenase [ubiquinone] 1 alpha subcomplex subunit 1 [K03945]
- 104591939: NADH dehydrogenase [ubiquinone] 1 alpha subcomplex subunit 2 [K03946]
- 104613061: probable NADH dehydrogenase [ubiquinone] 1 alpha subcomplex subunit 5, mitochondrial [K03949]
- 104607782: NADH dehydrogenase [ubiquinone] 1 alpha subcomplex subunit 6 [K03950]
- 104588416: NADH dehydrogenase [ubiquinone] 1 alpha subcomplex subunit 8-B-like [K03952]
- 104613439: NADH dehydrogenase [ubiquinone] 1 alpha subcomplex subunit 8-B [K03952]
- 104602741: NADH dehydrogenase [ubiquinone] 1 alpha subcomplex subunit 9, mitochondrial [K03953]
- 104588337: acyl carrier protein 2, mitochondrial-like [K03955]
- MTACP3 (104606628): acyl carrier protein 3, mitochondrial [K03955]
- MTACP-1 (104609876): acyl carrier protein 1, mitochondrial [K03955]
- MTACP2 (104612335): acyl carrier protein 2, mitochondrial [K03955]
- 104601644: NADH dehydrogenase [ubiquinone] 1 beta subcomplex subunit 7 [K03963]
- 104607505: NADH dehydrogenase [ubiquinone] 1 beta subcomplex subunit 9-like [K03965]
- 104607506: NADH dehydrogenase [ubiquinone] 1 beta subcomplex subunit 9-like [K03965]
- 104601922: NADH dehydrogenase [ubiquinone] 1 beta subcomplex subunit 10-A-like [K03966]
- 104593104: glycosylphosphatidylinositol anchor attachment 1 protein [K05289]
- 104599139: putative GPI-anchor transamidase [K05290]
- 104590226: GPI transamidase component PIG-S [K05291]
- 104607698: GPI transamidase component PIG-T [K05292]
- 104612717: phosphatidylinositol glycan anchor biosynthesis class U protein-like [K05293]
- CYTC-2 (104589188): cytochrome c [K08738]
- 104590162: oxygen-evolving enhancer protein 3-2, chloroplastic-like [K08901]
- PNSL3 (104590164): photosynthetic NDH subunit of lumenal location 3, chloroplastic [K08901]
- PNSL2 (104598092): photosynthetic NDH subunit of lumenal location 2, chloroplastic [K08901]
- 104604934: oxygen-evolving enhancer protein 3-2, chloroplastic-like [K08901]
- PSB27 (104612550): photosystem II repair protein PSB27-H1, chloroplastic [K08902]
- PSB28 (104600982): photosystem II reaction center PSB28 protein, chloroplastic [K08903]
- PSAG (104594345): photosystem I reaction center subunit V, chloroplastic [K08905]
- CYTC6A (104611018): cytochrome c6, chloroplastic [K08906]
- 104594830: chlorophyll a-b binding protein 6, chloroplastic-like [K08907]
- 104602638: chlorophyll a-b binding protein 6A, chloroplastic-like [K08907]
- LHCA2 (104592885): chlorophyll a-b binding protein, chloroplastic [K08908]
- LHCA6 (104608484): photosystem I chlorophyll a/b-binding protein 6, chloroplastic [K08908]
- LHCA3 (104594333): chlorophyll a-b binding protein 8, chloroplastic [K08909]
- 104597786: chlorophyll a-b binding protein 4, chloroplastic-like [K08910]
- LHCA4 (104598101): chlorophyll a-b binding protein 4, chloroplastic [K08910]
- LHCA5 (104606483): photosystem I chlorophyll a/b-binding protein 5, chloroplastic [K08911]
- 104587699: chlorophyll a-b binding protein of LHCII type 1-like [K08912]
- 104590449: chlorophyll a-b binding protein of LHCII type 1-like [K08912]
- 104590455: chlorophyll a-b binding protein 1D-like [K08912]
- 104592529: chlorophyll a-b binding protein, chloroplastic-like [K08912]
- LHCP (104610563): chlorophyll a-b binding protein of LHCII type 1-like [K08912]
- 104610587: chlorophyll a-b binding protein of LHCII type 1 [K08912]
- 104594210: chlorophyll a-b binding protein 151, chloroplastic-like [K08913]
- 104606593: chlorophyll a-b binding protein 151, chloroplastic [K08913]
- 104605680: chlorophyll a-b binding protein 13, chloroplastic [K08914]
- 104612608: chlorophyll a-b binding protein 13, chloroplastic-like [K08914]
- 104595012: chlorophyll a-b binding protein CP29.2, chloroplastic [K08915]
- 104601250: chlorophyll a-b binding protein CP29.1, chloroplastic-like [K08915]
- LHCB5 (104593925): chlorophyll a-b binding protein CP26, chloroplastic [K08916]
- 104600097: chlorophyll a-b binding protein CP24 10A, chloroplastic-like [K08917]
- LHCB6 (104605931): chlorophyll a-b binding protein CP24 10A, chloroplastic [K08917]
- 104597556: delta(12)-fatty-acid desaturase FAD2 [K10256; EC 1.14.19.6, 1.14.19.22]
- 104603541: delta(12)-fatty-acid desaturase FAD2-like [K10256; EC 1.14.19.6, 1.14.19.22]
- 104611778: delta(12)-fatty-acid desaturase FAD2-like [K10256; EC 1.14.19.6, 1.14.19.22]
- 104587243: probable NADH dehydrogenase [ubiquinone] 1 alpha subcomplex subunit 12 [K11352]
- 104586201: NADH dehydrogenase [ubiquinone] 1 alpha subcomplex subunit 13-B-like [K11353]
- 104590591: NADH dehydrogenase [ubiquinone] 1 alpha subcomplex subunit 13-B [K11353]
- 104589951: chlorophyll a-b binding protein of LHCII type 1 [K14172]
- PSAO (104601342): photosystem I subunit O [K14332]
- FUT13 (104596822): alpha-(1,4)-fucosyltransferase [K14412; EC 2.4.1.65]
- 104597608: beta-1,3-galactosyltransferase GALT1-like [K14413; EC 2.4.1.-]
- 104598119: beta-1,3-galactosyltransferase GALT1-like [K14413; EC 2.4.1.-]
- 104600911: isoprenylcysteine alpha-carbonyl methylesterase ICME-like [K15889; EC 3.1.1.-]
- 104603088: probable isoprenylcysteine alpha-carbonyl methylesterase ICMEL2 [K15889; EC 3.1.1.-]
- 104610996: putative membrane-bound O-acyltransferase C24H6.01c [K25162]

## Modules complete in this genome
- Lysine biosynthesis, DAP aminotransferase pathway, aspartate => lysine (M00527)
- Tocopherol/tocotorienol biosynthesis, homogentisate + phytyl/geranylgeranyl-PP => tocopherol/tocotorienol (M00112)
- Jasmonic acid biosynthesis (M00113)
- Valine/isoleucine biosynthesis, pyruvate => valine / 2-oxobutanoate => isoleucine (M00019)
- Serine biosynthesis, glycerate-3P => serine (M00020)
- Cysteine biosynthesis, serine => cysteine (M00021)
- Shikimate pathway, phosphoenolpyruvate + erythrose-4P => chorismate (M00022)
- Tryptophan biosynthesis, chorismate => tryptophan (M00023)
- GABA (gamma-Aminobutyrate) shunt (M00027)
- Riboflavin biosynthesis, plants and bacteria, GTP => riboflavin/FMN/FAD (M00125)
- Tetrahydrofolate biosynthesis, GTP => THF (M00126)
- Ethylene biosynthesis, methionine => ethylene (M00368)
- C10-C20 isoprenoid biosynthesis, bacteria (M00364)
- C10-C20 isoprenoid biosynthesis, plants (M00366)
- Histidine biosynthesis, PRPP => histidine (M00026)
- Ornithine biosynthesis, glutamate => ornithine (M00028)
- Pyrimidine degradation, uracil => beta-alanine, thymine => 3-aminoisobutanoate (M00046)
- De novo purine biosynthesis, PRPP + glutamine => IMP (M00048)
- Adenine ribonucleotide biosynthesis, IMP => ADP,ATP (M00049)
- Guanine ribonucleotide biosynthesis, IMP => GDP,GTP (M00050)
- Pyrimidine ribonucleotide biosynthesis, UMP => UDP/UTP,CDP/CTP (M00052)
- Inositol phosphate metabolism, Ins(1,3,4)P3 => phytate (M00132)
- Polyamine biosynthesis, arginine => ornithine => putrescine (M00134)
- Deoxyribonucleotide biosynthesis, ADP/GDP/CDP/UDP => dATP/dGTP/dCTP/dUTP (M00053)
- Methionine salvage pathway (M00034)
- Leucine degradation, leucine => acetoacetate + acetyl-CoA (M00036)
- Tyrosine biosynthesis, chorismate => arogenate => tyrosine (M00040)
- beta-Oxidation, acyl-CoA synthesis (M00086)
- Flavanone biosynthesis, phenylalanine => naringenin (M00137)
- Flavonoid biosynthesis, naringenin => pelargonidin (M00138)
- NADH:ubiquinone oxidoreductase, mitochondria (M00142)
- N-glycan precursor biosynthesis (M00055)
- Monolignol biosynthesis, phenylalanine/tyrosine => monolignol (M00039)
- Tyrosine degradation, tyrosine => homogentisate (M00044)
- NADH dehydrogenase (ubiquinone) Fe-S protein/flavoprotein complex, mitochondria (M00143)
- Castasterone biosynthesis, plants, campesterol => castasterone (M00371)
- NAD(P)H:quinone oxidoreductase, chloroplasts and cyanobacteria (M00145)
- Succinate dehydrogenase (ubiquinone) (M00148)
- Citrate cycle, first carbon oxidation, oxaloacetate => 2-oxoglutarate (M00010)
- Citrate cycle, second carbon oxidation, 2-oxoglutarate => oxaloacetate (M00011)
- Glyoxylate cycle (M00012)
- Glycolysis, core module involving three-carbon compounds (M00002)
- Gluconeogenesis, oxaloacetate => fructose-6P (M00003)
- Pentose phosphate pathway (Pentose phosphate cycle) (M00004)
- PRPP biosynthesis, ribose-5P => PRPP (M00005)
- Pentose phosphate pathway, oxidative phase, glucose-6P => ribulose-5P (M00006)
- Glycolysis (Embden-Meyerhof pathway), glucose => pyruvate (M00001)
- Abscisic acid biosynthesis, plants, 9'-cis-neoxanthin/9-cis-violaxanthin => abscisic acid (M00372)
- Ascorbate biosynthesis, plants, fructose-6P => ascorbate (M00114)
- NAD biosynthesis, aspartate => quinolinate => NAD (M00115)
- Glutathione biosynthesis, glutamate => glutathione (M00118)
- Fatty acid elongation in endoplasmic reticulum (M00415)
- Pentose phosphate pathway, non-oxidative phase, fructose-6P => ribose-5P (M00007)
- Citrate cycle (TCA cycle, Krebs cycle) (M00009)
- Proline biosynthesis, glutamate => proline (M00015)
- Methionine biosynthesis, aspartate => homoserine => methionine (M00017)
- Threonine biosynthesis, aspartate => homoserine => threonine (M00018)
- Heme biosynthesis, plants and bacteria, glutamate => heme (M00121)
- Biotin biosynthesis, pimeloyl-ACP/CoA => biotin (M00123)
- C5 isoprenoid biosynthesis, mevalonate pathway (M00095)
- C5 isoprenoid biosynthesis, non-mevalonate pathway (M00096)
- Lycopene biosynthesis, geranylgeranyl-PP => lycopene (M00097)
- Acylglycerol degradation (M00098)
- Sphingosine biosynthesis (M00099)
- Sphingosine degradation (M00100)
- C4-dicarboxylic acid cycle, phosphoenolpyruvate carboxykinase type (M00170)
- C4-dicarboxylic acid cycle, NAD - malic enzyme type (M00171)
- C4-dicarboxylic acid cycle, NADP - malic enzyme type (M00172)
- Cytochrome bc1 complex respiratory unit (M00151)
- UDP-Glc biosynthesis, Glc => UDP-Glc (M00549)
- Betaine biosynthesis, choline => betaine (M00555)
- Glycine cleavage system (M00621)
- Assimilatory nitrate reduction, nitrate => ammonia (M00531)
- Photorespiration (M00532)
- N-glycosylation by oligosaccharyltransferase (M00072)
- N-glycan precursor trimming (M00073)
- Isoleucine biosynthesis, threonine => 2-oxobutanoate => isoleucine (M00570)
- F-type ATPase, prokaryotes and chloroplasts (M00157)
- Leucine biosynthesis, 2-oxoisovalerate => 2-oxoisocaproate (M00432)
- Pectin degradation (M00081)
- Fatty acid biosynthesis, initiation (M00082)
- Fatty acid biosynthesis, elongation (M00083)
- Photosystem II (M00161)
- CAM (Crassulacean acid metabolism), dark (M00168)
- Pyruvate oxidation, pyruvate => acetyl-CoA (M00307)
- beta-Oxidation (M00087)
- Triacylglycerol biosynthesis (M00089)
- Phosphatidylethanolamine (PE) biosynthesis, ethanolamine => PE (M00092)
- Ceramide biosynthesis (M00094)
- Photosystem I (M00163)
- Reductive pentose phosphate cycle (Calvin cycle) (M00165)
- CAM (Crassulacean acid metabolism), light (M00169)
- Arginine biosynthesis, ornithine => arginine (M00844)
- Glycogen biosynthesis, glucose-1P => glycogen/starch (M00854)
- Lipoic acid biosynthesis, plants and bacteria, octanoyl-ACP => dihydrolipoyl-E2/H (M00881)
- Lipoic acid biosynthesis, eukaryotes, octanoyl-ACP => dihydrolipoyl-H (M00882)
- Molybdenum cofactor biosynthesis, GTP => molybdenum cofactor (M00880)
- UDP-GlcNAc biosynthesis, eukaryotes, Fru-6P => UDP-GlcNAc (M00892)
- Phenylalanine biosynthesis, chorismate => arogenate => phenylalanine (M00910)
- Pyrimidine deoxyribonucleotide biosynthesis, UDP => dTTP (M00938)
- Gibberellin A12 biosynthesis, plants, GAPP => GA12 (M00927)
- Proline degradation, proline => glutamate (M00970)
- Proline metabolism (M00972)
- Phytosterol biosynthesis, squalene 2,3-epoxide => campesterol/sitosterol (M00917)
- Phylloquinone biosynthesis, chorismate (+ phytyl-PP) => phylloquinol (M00932)
- Plastoquinone biosynthesis, homogentisate + solanesyl-PP => plastoquinol (M00933)
- Pyridoxal phosphate biosynthesis, R5P + glyceraldehyde-3P + glutamine => pyridoxal-P (M00916)
- Thiamine biosynthesis, plants, AIR (+ NAD+) => TMP/thiamine/TPP (M00897)
- Thiamine salvage pathway, HMP/HET => TMP (M00899)
- Melatonin biosynthesis, plants, tryptophan => serotonin => melatonin (M00936)
- Gibberellin A4/A1 biosynthesis, plants, GA12/GA53 => GA4/GA1 (M00928)
- UDP-L-Ara biosynthesis, L-Ala => UDP-L-Ala (M00998)
- GDP-L-Fuc biosynthesis, GDP-Man => GDP-L-Fuc (M01016)
- UDP-Xyl/L-Ara biosynthesis, UDP-Glc => UDP-Xyl => UDP-L-Ala (M00997)
- Lutein biosynthesis, plants, lycopene => lutein (M01040)
- UDP-GlcA/GalA biosynthesis, UDP-Glc => UDP-GlcA => UDP-GalA (M00999)
- Sulfoquinovosyldiacylglycerol (SQDG) biosynthesis, glucose-1P => SQDG (M01048)
- UDP-L-Rha biosynthesis, UDP-Glc => UDP-L-Rha (M01021)
- UDP-GlcA biosynthesis, myo-inositol => GlcA => UDP-GlcA (M00994)
- Xanthophyll cycle (M01046)
- UDP-GlcNAc biosynthesis, GlcNAc => UDP-GlcNAc (M01003)
- GDP-Man biosynthesis, Man => GDP-Man (M01015)
- Assimilatory sulfate reduction, plants, sulfate => H2S (M00987)
- Zeaxanthin biosynthesis, lycopene => beta-carotene => zeaxanthin (M01045)
- GDP-L-Fuc biosynthesis, L-Fuc => GDP-L-Fuc (M01001)
- GDP-Man biosynthesis, Fru-6P => GDP-Man (M01000)
